One subsystem of SRR22360817_bin.27 (ParkinsonLab/Chicken_microbiome), a genome-scale metabolic model of an organism or community that the file does not name: 31 reactions and 7 genes.

1. 2-phospho-D-glycerate hydro-lyase (phosphoenolpyruvate-forming), EC 4.2.1.11
   2-Phospho-D-glycerate <=> H2O + Phosphoenolpyruvate  (cytosol)
   Genes: k141_88960_19025_17817

2. ATP:pyruvate 2-O-phosphotransferase, EC 2.7.1.40
   H+ + ADP + Phosphoenolpyruvate => ATP + Pyruvate  (cytosol)
   Genes: k141_38266_4533_2800

3. GTP:pyruvate 2-O-phosphotransferase, EC 2.7.1.40
   H+ + Phosphoenolpyruvate + GDP => Pyruvate + GTP  (cytosol)
   Genes: k141_38266_4533_2800

4. CTP:pyruvate 2-O-phosphotransferase, EC 2.7.1.40
   H+ + Phosphoenolpyruvate + CDP => Pyruvate + CTP  (cytosol)
   Genes: k141_38266_4533_2800

5. CTP:D-fructose-6-phosphate 1-phosphotransferase, EC 2.7.1.11
   CTP + D-fructose-6-phosphate => H+ + CDP + D-fructose-1,6-bisphosphate  (cytosol)
   Genes: k141_197654_764_3 or k141_33948_1572_2642

6. D-fructose-1,6-bisphosphate D-glyceraldehyde-3-phosphate-lyase (glycerone-phosphate-forming), EC 4.1.2.13, 4.1.2.7
   D-fructose-1,6-bisphosphate <=> Glyceraldehyde3-phosphate + Glycerone-phosphate  (cytosol)
   Genes: k141_135177_2977_2120

7. Sedoheptulose 1,7-bisphosphate D-glyceraldehyde-3-phosphate-lyase, EC 4.1.2.13, 4.1.2.7
   Sedoheptulose 1,7-bisphosphate <=> Glycerone-phosphate + D-Erythrose4-phosphate  (cytosol)
   Genes: k141_135177_2977_2120

8. D-Fructose 1-phosphate D-glyceraldehyde-3-phosphate-lyase, EC 4.1.2.13, 4.1.2.7
   D-fructose-1-phosphate <=> D-Glyceraldehyde + Glycerone-phosphate  (cytosol)
   Genes: k141_135177_2977_2120

9. beta-D-fructose-1,6-bisphosphate D-glyceraldehyde-3-phosphate-lyase (glycerone-phosphate-forming), EC 4.1.2.13, 4.1.2.7
   1,6-di-O-phosphonato-beta-D-fructofuranose <=> Glyceraldehyde3-phosphate + Glycerone-phosphate  (cytosol)
   Genes: k141_135177_2977_2120

10. CTP:Sedoheptulose 7-phosphate 1-phosphotransferase, EC 2.7.1.11
   CTP + Sedoheptulose7-phosphate => H+ + CDP + Sedoheptulose 1,7-bisphosphate  (cytosol)
   Genes: k141_197654_764_3 or k141_33948_1572_2642

11. CTP:D-Tagatose 6-phosphate 1-phosphotransferase, EC 2.7.1.11
   CTP + D-Tagatose 6-phosphate => H+ + CDP + D-Tagatose 1,6-biphosphate  (cytosol)
   Genes: k141_197654_764_3 or k141_33948_1572_2642

12. CTP:D-fructose-6-phosphate 1-phosphotransferase, EC 2.7.1.11
   CTP + 6-O-phosphonato-beta-D-fructofuranose => H+ + CDP + 1,6-di-O-phosphonato-beta-D-fructofuranose  (cytosol)
   Genes: k141_197654_764_3 or k141_33948_1572_2642

13. UTP:pyruvate 2-O-phosphotransferase, EC 2.7.1.40
   H+ + UDP + Phosphoenolpyruvate => Pyruvate + UTP  (cytosol)
   Genes: k141_38266_4533_2800

14. UTP:D-fructose-6-phosphate 1-phosphotransferase, EC 2.7.1.11
   UTP + D-fructose-6-phosphate => H+ + UDP + D-fructose-1,6-bisphosphate  (cytosol)
   Genes: k141_197654_764_3 or k141_33948_1572_2642

15. UTP:Sedoheptulose 7-phosphate 1-phosphotransferase, EC 2.7.1.11
   UTP + Sedoheptulose7-phosphate => H+ + UDP + Sedoheptulose 1,7-bisphosphate  (cytosol)
   Genes: k141_197654_764_3 or k141_33948_1572_2642

16. UTP:D-Tagatose 6-phosphate 1-phosphotransferase, EC 2.7.1.11
   UTP + D-Tagatose 6-phosphate => H+ + UDP + D-Tagatose 1,6-biphosphate  (cytosol)
   Genes: k141_197654_764_3 or k141_33948_1572_2642

17. UTP:D-fructose-6-phosphate 1-phosphotransferase, EC 2.7.1.11
   UTP + 6-O-phosphonato-beta-D-fructofuranose => H+ + UDP + 1,6-di-O-phosphonato-beta-D-fructofuranose  (cytosol)
   Genes: k141_197654_764_3 or k141_33948_1572_2642

18. ITP:pyruvate 2-O-phosphotransferase, EC 2.7.1.40
   H+ + Phosphoenolpyruvate + IDP => Pyruvate + ITP  (cytosol)
   Genes: k141_38266_4533_2800

19. ITP:D-fructose-6-phosphate 1-phosphotransferase, EC 2.7.1.11
   ITP + D-fructose-6-phosphate => H+ + IDP + D-fructose-1,6-bisphosphate  (cytosol)
   Genes: k141_197654_764_3 or k141_33948_1572_2642

20. ITP:Sedoheptulose 7-phosphate 1-phosphotransferase, EC 2.7.1.11
   ITP + Sedoheptulose7-phosphate => H+ + IDP + Sedoheptulose 1,7-bisphosphate  (cytosol)
   Genes: k141_197654_764_3 or k141_33948_1572_2642

21. ITP:D-Tagatose 6-phosphate 1-phosphotransferase, EC 2.7.1.11
   ITP + D-Tagatose 6-phosphate => H+ + IDP + D-Tagatose 1,6-biphosphate  (cytosol)
   Genes: k141_197654_764_3 or k141_33948_1572_2642

22. ITP:D-fructose-6-phosphate 1-phosphotransferase, EC 2.7.1.11
   ITP + 6-O-phosphonato-beta-D-fructofuranose => H+ + IDP + 1,6-di-O-phosphonato-beta-D-fructofuranose  (cytosol)
   Genes: k141_197654_764_3 or k141_33948_1572_2642

23. dATP:pyruvate 2-O-phosphotransferase, EC 2.7.1.40
   H+ + Phosphoenolpyruvate + dADP => Pyruvate + dATP  (cytosol)
   Genes: k141_38266_4533_2800

24. dGTP:pyruvate 2-O-phosphotransferase, EC 2.7.1.40
   H+ + Phosphoenolpyruvate + dGDP => Pyruvate + dGTP  (cytosol)
   Genes: k141_38266_4533_2800

25. NTP:pyruvate O2-phosphotransferase, EC 2.7.1.40
   H+ + Phosphoenolpyruvate + NDP => Pyruvate + NTP  (cytosol)
   Genes: k141_38266_4533_2800

26. ATP:D-fructose-6-phosphate 1-phosphotransferase, EC 2.7.1.11
   ATP + D-fructose-6-phosphate => H+ + ADP + D-fructose-1,6-bisphosphate  (cytosol)
   Genes: k141_197654_764_3 or k141_33948_1572_2642

27. ATP:3-phospho-D-glycerate 1-phosphotransferase, EC 2.7.2.3
   ATP + 3-Phosphoglycerate <=> ADP + 1,3-Bisphospho-D-glycerate  (cytosol)
   Genes: k141_184925_4897_5934

28. ATP:Sedoheptulose 7-phosphate 1-phosphotransferase, EC 2.7.1.11
   ATP + Sedoheptulose7-phosphate => H+ + ADP + Sedoheptulose 1,7-bisphosphate  (cytosol)
   Genes: k141_197654_764_3 or k141_33948_1572_2642

29. ATP:D-tagatose-6-phosphate 1-phosphotransferase, EC 2.7.1.11
   ATP + D-Tagatose 6-phosphate => H+ + ADP + D-Tagatose 1,6-biphosphate  (cytosol)
   Genes: k141_105888_2513_3319 or k141_197654_764_3 or k141_33948_1572_2642

30. 3-Phospho-D-erythronate hydro-lyase, EC 4.2.1.11
   3-Phospho-D-erythronate <=> H2O + Phosphoenol-4-deoxy-3-tetrulosonate  (cytosol)
   Genes: k141_88960_19025_17817

31. ATP:D-fructose-6-phosphate 1-phosphotransferase, EC 2.7.1.11
   ATP + 6-O-phosphonato-beta-D-fructofuranose => H+ + ADP + 1,6-di-O-phosphonato-beta-D-fructofuranose  (cytosol)
   Genes: k141_197654_764_3 or k141_33948_1572_2642

Subsystem: glycolysis II (from fructose 6-phosphate)